One subsystem of output_orthofinder_from_LF82 (PaulineGHG/aucomana), a genome-scale metabolic model of an organism or community that the file does not name: 5 reactions and 5 genes.

1. 2-octaprenyl-6-hydroxyphenyl methylase
   S-adenosyl-L-methionine + 3-(all-trans-octaprenyl)benzene-1,2-diol => H+ + 2-methoxy-6-(all-trans-octaprenyl)phenol + S-adenosyl-L-homocysteine  (cytosol)
   Genes: UTI89_C2513

2. 2-octaprenyl-6-methoxyphenol hydroxylase
   2-methoxy-6-(all-trans-octaprenyl)phenol + dioxygen + NADPH + H+ => 2-methoxy-6-all trans-octaprenyl-1,4-benzoquinol + H2O + NADP+  (cytosol)
   Genes: UTI89_C3293

3. 4-hydroxybenzoate octaprenyltransferase
   all-trans-octaprenyl diphosphate + 4-Hydroxybenzoate => 4-hydroxy-3-octaprenylbenzoate + diphosphate  (cytosol)
   Genes: UTI89_C4610

4. 3-octaprenyl-4-hydroxybenzoate carboxy-lyase
   H+ + 4-hydroxy-3-octaprenylbenzoate => 2-octaprenylphenol + CO2  (cytosol)
   Genes: (UTI89_C2595) or (UTI89_C4428)

5. 3-demethylubiquinone-9 3-methyltransferase
   S-adenosyl-L-methionine + 3-demethylubiquinol-8 => H+ + ubiquinol-8 + S-adenosyl-L-homocysteine  (cytosol)
   Genes: UTI89_C2513

Genes: UTI89_C3293, UTI89_C2513, UTI89_C2595, UTI89_C4428, UTI89_C4610

Subsystem: ubiquinol-8 biosynthesis (prokaryotic)